One subsystem of 702439.159 (emmamglass/Bacterial_Pathogens_GENRE_Database), a genome-scale metabolic model of Prevotella nigrescens F0103: 15 reactions and 16 genes.
The model file names no subsystems; reactions are grouped by the subsystem or pathway that their identifiers have in BiGG, VMH, KEGG or MetaCyc, so a group may be only a fragment of its pathway.
The model names genes by KEGG entries, such as pit:PIN17_A0709. These are probably homologs, not this organism's own genes.

- UDP-2,3-bis(3-hydroxytetradecanoyl)glucosamine + H2O → Lipid X + 2 H+ + UMP in the cytosol. Udp-2,3-Diacylglucosamine Pyrophosphatase (EC 3.6.1.54), encoded by pit:PIN17_A0709.
- UDP-2,3-bis(3-hydroxytetradecanoyl)glucosamine + Lipid X ⇌ Lipid A disaccharide + UDP in the cytosol. Udp-2,3-Bis(3-Hydroxytetradecanoyl)Glucosamine:2,3-Bis-(3-Hydroxytetradecanoyl)-Alpha-D-Glucosaminyl-1-Phosphate 2,3-Bis(3-Hydroxytetradecanoyl)-Glucosaminyltransferase (EC 2.4.1.182), encoded by pit:PIN17_A0109 or bacc:BRDCF_p905.
- Lipid A disaccharide + ATP ⇌ Lipid IV(A) + ADP + H+ in the cytosol. Lipid-A 4'-Kinase (EC 2.7.1.130), encoded by pit:PIN17_A1803.
- CMP-KDO + Lipid IV(A) ⇌ KDO-lipid IV(A) + CMP + H+ in the cytosol. Cmp-3-Deoxy-D-Manno-Oct-2-Ulosonate:Lipid Iva 3-Deoxy-D-Manno-Oct-2-Ulosonate Transferase (EC 2.4.99.12), encoded by pit:PIN17_A0931.
- CMP-KDO + KDO-lipid IV(A) ⇌ kdo2-lipid iva + CMP + H+ in the cytosol. Cmp-3-Deoxy-D-Manno-Oct-2-Ulosonate:(Kdo)-Lipid Iva 3-Deoxy-D-Manno-Oct-2-Ulosonate Transferase (EC 2.4.99.13), encoded by pit:PIN17_A0931.
- kdo2-lipid iva + Dodecanoyl-ACP ⇌ Lauroyl-KDO2-lipid IV(A) + ACP in the cytosol. LAUROYLACYLTRAN-RXN (EC 2.3.1.-, 2.3.1.241), encoded by pit:PIN17_A0664.
- kdo2-lipid a + ACP ⇌ Lauroyl-KDO2-lipid IV(A) + Myristoyl-ACP in the cytosol. Endotoxin Synthesis (myristoyl transferase) (EC 2.3.1.-), encoded by btrh:F543_17070.
- UDP-2,3-bis(3-hydroxytetradecanoyl)glucosamine + ACP ⇌ UDP-3-O-(beta-hydroxymyristoyl)-D-glucosamine + HMA in the cytosol. (3R)-3-Hydroxymyristoyl-[Acyl-Carrier Protein]:Udp-3-O-[(3R)-3-Hydroxymyristoyl]-Alpha-D-Glucosamine N-Acetyltransferase (EC 2.3.1.191), encoded by pit:PIN17_A1655.
- H2O + UDP-3-O-(beta-hydroxymyristoyl)-N-acetylglucosamine ⇌ Acetate + UDP-3-O-(beta-hydroxymyristoyl)-D-glucosamine in the cytosol. LpxC deacetylase (EC 3.5.1.108), encoded by pit:PIN17_A1656.
- UDP-N-acetylglucosamine + H+ + HMA ⇌ UDP-3-O-(beta-hydroxymyristoyl)-N-acetylglucosamine + ACP in the cytosol. (R)-3-Hydroxytetradecanoly-[Acyl-Carrier-Protein]:Udp-N-Acetyl-Glucosamine 3-O-(3-Hydroxytetradecanoyl)Transferase (EC 2.3.1.129), encoded by pit:PIN17_A1657 or pit:PIN17_A1934.
- Phosphoenolpyruvate + H2O + D-Arabinose5-phosphate → 3-Deoxy-D-manno-octulosonate8-phosphate + Phosphate in the cytosol. 2-Dehydro-3-deoxy-D-octonate-8-phosphate (EC 2.5.1.55, 4.1.2.16), encoded by pit:PIN17_A1815.
- H2O + 3-Deoxy-D-manno-octulosonate8-phosphate → Phosphate + KDO in the cytosol. 3-Deoxy-Manno-Octulosonate-8-Phosphatase (EC 3.1.3.45), encoded by pit:PIN17_0317.
- KDO + CTP → CMP-KDO + PPi + H+ in the cytosol. CTP:3-deoxy-D-manno-octulosonate cytidylyltransferase (EC 2.7.7.38), encoded by pit:PIN17_0312 or lyj:FKV23_08795.
- D-Glycero-D-manno-heptose1-phosphate + ATP → ADP-D-glycero-D-manno-heptose + PPi in the cytosol. D-glycero-D-manno-hepose 1-phosphate adenyltransferase (EC 2.7.7.70), encoded by bhl:Bache_2115.
- D-Glycero-D-manno-heptose7-phosphate + ATP ⇌ D-Glycero-D-manno-heptose1-7-bisphosphate + ADP + H+ in the cytosol. D-glycero-D-manno-heptose 7-phosphate kinase (EC 2.7.1.167), encoded by bhl:Bache_2115.

Subsystem: Lipopolysaccharide biosynthesis